Vitamin B2 metabolism in Streptococcus agalactiae CCUG 19094
Subsystem of AGORA2 Streptococcus agalactiae CCUG 19094, a genome-scale metabolic model of Streptococcus agalactiae CCUG 19094, version 2.01. It holds 13 reactions and 16 genes.

1. 3,4-Dihydroxy-2-butanone-4-phosphate synthase (DB4PS), EC 4.1.99.12
   D-ribulose 5-phosphate(2-) => 3,4-dihydroxy-2-butanone 4-phosphate + Formate + proton  (cytosol)
   Genes: 1154807.3.2081_6.peg

2. riboflavin synthase (RBFSa), EC 2.5.1.9
   4-(1-D-Ribitylamino)-5-aminouracil + 3,4-dihydroxy-2-butanone 4-phosphate => 6,7-Dimethyl-8-(1-D-ribityl)lumazine + 2 Water + hydrogenphosphate  (cytosol)
   Genes: 1154807.3.2080_8.peg

3. riboflavin synthase (RBFSb), EC 2.5.1.9
   2 6,7-Dimethyl-8-(1-D-ribityl)lumazine => 4-(1-D-Ribitylamino)-5-aminouracil + Riboflavin  (cytosol)
   Genes: 1154807.3.2082_10.peg

4. Riboflavin Kinase (RBFK), EC 2.7.1.26
   ATP + Riboflavin => ADP + FMN + proton  (cytosol)
   Genes: 1154807.3.1939_19_17.peg

5. FMN Adenylyltransferase (FMNAT), EC 2.7.7.2
   ATP + FMN + proton => Flavin adenine dinucleotide oxidized + Diphosphate  (cytosol)
   Genes: 1154807.3.1939_19_17.peg

6. FMN reductase (FMNRx), EC 1.5.1.29
   FMN + proton + Nicotinamide adenine dinucleotide - reduced => Reduced FMN + Nicotinamide adenine dinucleotide  (cytosol)
   Genes: WP_000766630.1 or QOR44_RS05410 [WP_000673640.1]

7. diaminohydroxyphosphoribosylaminopryrimidine deaminase (25drapp) (DHPPDA2), EC 3.5.4.26
   2,5-Diamino-6-(ribosylamino)-4-(3H)-pyrimidinone 5-phosphate + Water + proton => 5-Amino-6-(5-phosphoribosylamino)uracil + Ammonium  (cytosol)
   Genes: 1154807.3.2083_2_5.peg

8. 5-amino-6-(5-phosphoribosylamino)uracil reductase (APRAUR), EC 1.1.1.193
   5-Amino-6-(5-phosphoribosylamino)uracil + proton + Nicotinamide adenine dinucleotide phosphate - reduced => 5-Amino-6-(5-phosphoribitylamino)uracil + Nicotinamide adenine dinucleotide phosphate  (cytosol)
   Genes: 1154807.3.2083_2_5.peg

9. pyrimidine phosphatase (PMDPHT), EC 3.1.3.-
   5-Amino-6-(5-phosphoribitylamino)uracil + Water => 4-(1-D-Ribitylamino)-5-aminouracil + hydrogenphosphate  (cytosol)

10. GTP cyclohydrolase II (GTPCII), EC 3.5.4.25
   GTP + 3 Water => 2,5-Diamino-6-hydroxy-4-(5-phosphoribosylamino)-pyrimidine + Formate + 2 proton + Diphosphate  (cytosol)
   Genes: 1154807.3.2081_6.peg

11. diaminohydroxyphosphoribosylaminopyrimidine deaminase (DHPPDA), EC 3.5.4.26
   2,5-Diamino-6-hydroxy-4-(5-phosphoribosylamino)-pyrimidine + Water + proton => 5-Amino-6-(5-phosphoribosylamino)uracil + Ammonium  (cytosol)
   Genes: SAG0051_RS112000 and SAG0051_RS112000

12. GTP diphosphokinase (GTPDPK), EC 2.7.6.5
   ATP + GTP => AMP + Guanosine 3-diphosphate 5-triphosphate + proton  (cytosol)
   Genes: SAG0051_RS119465 or (WP_000449644.1 or WP_000891067.1 or WP_000061344.1 or QOR44_RS09180 [WP_000237872.1] or SAG0051_RS121280 or SAG0051_RS116625)

13. 5-Nucleotidase (dTMP) (NTD5_a), EC 3.1.3.35, 3.1.3.5, 3.1.3.89
   Water + NMN => hydrogenphosphate + N-Ribosylnicotinamide  (cytosol)
   Genes: SAG0051_RS116645

Genes: 1154807.3.2083_2_5.peg, 1154807.3.2081_6.peg, SAG0051_RS112000, 1154807.3.1939_19_17.peg, WP_000766630.1, QOR44_RS05410, SAG0051_RS119465, WP_000449644.1, WP_000891067.1, WP_000061344.1, QOR44_RS09180, SAG0051_RS121280, SAG0051_RS116625, SAG0051_RS116645, 1154807.3.2080_8.peg, 1154807.3.2082_10.peg